HMR2 (ImNotaGit/MTA): Amino sugar and nucleotide sugar metabolism
Organism: Homo sapiens
38 reactions and 30 genes.

- 2 chitin-component + H2O => chitobiose in the extracellular. HMR_3986, no gene assigned.
- chitobiose + H2O => 2 N-acetylglucosamine in the lysosome. HMR_3988 (EC 3.2.1.52), encoded by HEXB or HEXD or HEXA.
- UDP-glucuronate => CO2 + UDP-xylose in the endoplasmic reticulum. UDP-D-Glucuronate Carboxy-Lyase (UDP-D-Xylose-Forming) (EC 4.1.1.35), encoded by UXS1.
- ATP + glucosamine => ADP + glucosamine-6-phosphate in the cytosol. HMR_4494 (EC 2.7.1.1), encoded by GCK or HKDC1 or HK1 or HK2 or HK3.
- glucosamine-6-phosphate + H2O => fructose-6-phosphate + NH3 in the cytosol. HMR_4299 (EC 3.5.99.6), encoded by GNPDA1 or GNPDA2.
- fructose-6-phosphate + glutamine => glucosamine-6-phosphate + glutamate in the cytosol. HMR_4300 (EC 2.6.1.16), encoded by GFPT2 or GFPT1.
- acetyl-CoA + glucosamine-6-phosphate => CoA + N-acetylglucosamine-6-phosphate in the cytosol. HMR_4628 (EC 2.3.1.4), encoded by GNPNAT1.
- H2O + N-acetylglucosamine-6-phosphate => acetate + glucosamine-6-phosphate in the cytosol. HMR_4629 (EC 3.5.1.25), encoded by AMDHD2.
- N-acetylglucosamine-6-phosphate => N-acetylglucosamine-1-phosphate in the cytosol. HMR_4631 (EC 5.4.2.3), encoded by PGM3.
- N-acetylglucosamine-1-phosphate + UTP => PPi + UDP-N-acetylglucosamine in the cytosol. HMR_4158 (EC 2.7.7.23), encoded by UAP1 or UAP1L1.
- UDP-N-acetyl-D-galactosamine <=> UDP-N-acetylglucosamine in the cytosol. HMR_4159 (EC 5.1.3.7), encoded by GALE.
- H2O + UDP-N-acetylglucosamine => N-acetyl-D-mannosamine + UDP in the cytosol. HMR_4526 (EC 5.1.3.14), encoded by GNE.
- N-acetyl-D-mannosamine <=> N-acetylglucosamine in the cytosol. HMR_4527 (EC 5.1.3.8), encoded by RENBP.
- ATP + N-acetylglucosamine => ADP + N-acetylglucosamine-6-phosphate in the cytosol. HMR_4524 (EC 2.7.1.59), encoded by NAGK.
- ATP + N-acetyl-D-mannosamine => ADP + N-acetylmannosamine-6-phosphate in the cytosol. HMR_4528 (EC 2.7.1.60), encoded by GNE.
- H2O + N-acetylmannosamine-6-phosphate + PEP => N-acetylneuraminate-9-phosphate + Pi in the cytosol. HMR_4529 (EC 2.5.1.56, 2.5.1.57), encoded by NANS.
- H2O + N-acetylneuraminate-9-phosphate => N-acetylneuraminate + Pi in the cytosol. HMR_4530 (EC 3.1.3.29), encoded by NANP.
- H+ + N-acetylneuraminate + NADH + O2 => H2O + NAD+ + neungc in the cytosol. HMR_4531 (EC 1.14.18.2), no gene assigned.
- CMP-neuNGc + PPi <=> CTP + neungc in the cytosol. HMR_4532 (EC 2.7.7.43), encoded by CMAS.
- CTP + N-acetylneuraminate => CMP-N-acetylneuraminate + PPi in the cytosol. HMR_8377 (EC 2.7.7.43), encoded by CMAS.
- N-acetyl-D-mannosamine + pyruvate <=> N-acetylneuraminate in the cytosol. HMR_8373, no gene assigned.
- H2O + UDP-N-acetylglucosamine => N-acetyl-D-mannosamine + UDP in the endoplasmic reticulum. HMR_4525 (EC 5.1.3.14), encoded by GNE.
- CMP-neuNGc + H2O + NAD+ => CMP-N-acetylneuraminate + H+ + NADH + O2 in the cytosol. HMR_4533 (EC 1.14.18.2), no gene assigned.
- CMP-neuNGc + H2O + NADP+ => CMP-N-acetylneuraminate + H+ + NADPH + O2 in the cytosol. HMR_4534 (EC 1.14.18.2), no gene assigned.
- CMP-N-acetylneuraminate + PPi <=> CTP + N-acetylneuraminate in the nucleus. HMR_4536 (EC 2.7.7.43), encoded by CMAS.
- dTTP + glucose-1-phosphate => dTDP-glucose + PPi in the cytosol. HMR_7696, no gene assigned.
- dTDP-glucose => 4,6-dideoxy-4-oxo-dTDP-D-glucose + H2O in the cytosol. HMR_7697 (EC 4.2.1.46), encoded by TGDS.
- 4,6-dideoxy-4-oxo-dTDP-D-glucose => dTDP-4-dehydro-6-deoxy-L-mannose in the cytosol. HMR_8674, no gene assigned.
- dTDP-4-dehydro-6-deoxy-L-mannose + H+ + NADPH => dTDP-6-deoxy-L-mannose + NADP+ in the cytosol. HMR_8675, no gene assigned.
- dTDP-galactose <=> dTDP-glucose in the cytosol. HMR_7698 (EC 5.1.3.2), encoded by GALE.
- ATP + N-acetylgalactosamine => ADP + N-acetylgalactosamine-1-phosphate in the cytosol. HMR_8366, no gene assigned.
- N-acetylgalactosamine-1-phosphate + UTP => PPi + UDP-N-acetyl-D-galactosamine in the cytosol. HMR_8368, no gene assigned.
- ITP + N-acetylgalactosamine => IDP + N-acetylgalactosamine-1-phosphate in the cytosol. HMR_8367, no gene assigned.
- H2O + mannose-6-phosphate + PEP => 3-deoxy-D-glycero-D-galacto-2-nonulosonic acid-9-phosphate + Pi in the cytosol. HMR_8371, encoded by NANS.
- 3-deoxy-D-glycero-D-galacto-2-nonulosonic acid-9-phosphate + H2O => 3-deoxy-D-glycero-D-galacto-2-nonulosonic acid + Pi in the cytosol. HMR_8372, no gene assigned.
- chitin-component + H2O => N-acetylglucosamine in the cytosol. HMR_8375 (EC 3.2.1.14), encoded by MANSC1 or CHI3L1 or CHIT1 or CHIA.
- chitin-component + H2O => N-acetylglucosamine in the extracellular. HMR_8376 (EC 3.2.1.14), encoded by CHIA.
- UDP-glucuronate => CO2 + UDP-xylose in the Golgi apparatus. HMR_8672 (EC 4.1.1.35), encoded by UXS1.